Nitrogen metabolism in Caulobacter crescentus NA1000
Subsystem of EMBL GEMs Caulobacter crescentus NA1000, a genome-scale metabolic model of Caulobacter crescentus NA1000. It holds 4 reactions and 6 genes.
The model file names no subsystems; reactions are grouped by the subsystem or pathway that their identifiers have in BiGG, VMH, KEGG or MetaCyc, so a group may be only a fragment of its pathway.

1. Allantoinase, EC 3.5.2.5
   Allantoin + H2O -> Allantoate + H+  (cytosol)
   Genes: CCNA_02050 [YP_002517423_4] or CCNA_02688 [YP_002518061_1] or CCNA_03573 [YP_002518946_1]

2. GLYCL 2, EC 2.1.2.10
   CO2 + 5,10-Methylenetetrahydrofolate + Nicotinamide adenine dinucleotide - reduced + Ammonium -> Glycine + Nicotinamide adenine dinucleotide + 5,6,7,8-Tetrahydrofolate  (cytosol)
   Genes: gcvT [YP_002518838_1]

3. Ferredoxin-nitrate reductase, EC 1.7.7.2
   2 H+ + Nitrate + 2 Reduced ferredoxin -> H2O + Nitrite + 2 Oxidized ferredoxin  (cytosol)
   Genes: nasC [YP_002516026_1]

4. Ureidoglycolate hydrolase, EC 3.5.3.19
   2 H+ + H2O + (-)-Ureidoglycolate -> CO2 + Glyoxylate + 2 Ammonium  (cytosol)
   Genes: CCNA_02687 [YP_002518060_1]